Pathway: Metabolic pathways - Pseudomonas sp. NyZ201 (part 1 of 6)
KEGG pathway psny01100
Organism: Pseudomonas sp. NyZ201 (Prokaryotes > Bacteria > other Gammaproteobacteria > Pseudomonas)
Derived from the reference map by orthology, which does not show that the pathway is active here.
Only part of this genome's gene assignments is listed here.
Class: Pathway map

beta-Oxidation (module M00087, complete in this genome)
Step 1: Palmitoyl-CoA <=> trans-Hexadec-2-enoyl-CoA. Palmitoyl-CoA + FAD <=> trans-Hexadec-2-enoyl-CoA + FADH2 (R01279, EC 1.3.8.7). Catalysed by acyl-CoA dehydrogenase: ACPFMA_10060.
Step 2: trans-Hexadec-2-enoyl-CoA <=> (S)-3-Hydroxyhexadecanoyl-CoA. (S)-3-Hydroxyhexadecanoyl-CoA <=> trans-Hexadec-2-enoyl-CoA + H2O (R04738, EC 4.2.1.17). Catalysed by 3-hydroxyacyl-CoA dehydrogenase / enoyl-CoA hydratase / 3-hydroxybutyryl-CoA epimerase / enoyl-CoA isomerase: fadB (ACPFMA_08860).
Step 3: (S)-3-Hydroxyhexadecanoyl-CoA <=> 3-Oxopalmitoyl-CoA. (S)-3-Hydroxyhexadecanoyl-CoA + NAD+ <=> 3-Oxopalmitoyl-CoA + NADH + H+ (R04737, EC 1.1.1.35). Catalysed by 3-hydroxyacyl-CoA dehydrogenase / enoyl-CoA hydratase / 3-hydroxybutyryl-CoA epimerase / enoyl-CoA isomerase: fadB.
Step 4: 3-Oxopalmitoyl-CoA <=> Tetradecanoyl-CoA + Acetyl-CoA. Tetradecanoyl-CoA + Acetyl-CoA <=> CoA + 3-Oxopalmitoyl-CoA (R03991, EC 2.3.1.16). Catalysed by acetyl-CoA acyltransferase: ACPFMA_12000.
Step 5: Tetradecanoyl-CoA <=> trans-Tetradec-2-enoyl-CoA. Tetradecanoyl-CoA + FAD <=> trans-Tetradec-2-enoyl-CoA + FADH2 (R03990, EC 1.3.8.7). Catalysed by acyl-CoA dehydrogenase: ACPFMA_10060.
Step 6: trans-Tetradec-2-enoyl-CoA <=> (S)-3-Hydroxytetradecanoyl-CoA. (S)-3-Hydroxytetradecanoyl-CoA <=> trans-Tetradec-2-enoyl-CoA + H2O (R04740, EC 4.2.1.17). Catalysed by 3-hydroxyacyl-CoA dehydrogenase / enoyl-CoA hydratase / 3-hydroxybutyryl-CoA epimerase / enoyl-CoA isomerase: fadB.
Step 7: (S)-3-Hydroxytetradecanoyl-CoA <=> 3-Oxotetradecanoyl-CoA. (S)-3-Hydroxytetradecanoyl-CoA + NAD+ <=> 3-Oxotetradecanoyl-CoA + NADH (R04739, EC 1.1.1.35). Catalysed by 3-hydroxyacyl-CoA dehydrogenase / enoyl-CoA hydratase / 3-hydroxybutyryl-CoA epimerase / enoyl-CoA isomerase: fadB.
Step 8: 3-Oxotetradecanoyl-CoA <=> Lauroyl-CoA + Acetyl-CoA. Lauroyl-CoA + Acetyl-CoA <=> CoA + 3-Oxotetradecanoyl-CoA (R03858, EC 2.3.1.16). Catalysed by acetyl-CoA acyltransferase: ACPFMA_12000.
Step 9: Lauroyl-CoA <=> 2-trans-Dodecenoyl-CoA. Lauroyl-CoA + FAD <=> 2-trans-Dodecenoyl-CoA + FADH2 (R03857, EC 1.3.8.7). Catalysed by acyl-CoA dehydrogenase: ACPFMA_10060.
Step 10: 2-trans-Dodecenoyl-CoA <=> (S)-3-Hydroxydodecanoyl-CoA. (S)-3-Hydroxydodecanoyl-CoA <=> 2-trans-Dodecenoyl-CoA + H2O (R04170, EC 4.2.1.17). Catalysed by 3-hydroxyacyl-CoA dehydrogenase / enoyl-CoA hydratase / 3-hydroxybutyryl-CoA epimerase / enoyl-CoA isomerase: fadB.
Step 11: (S)-3-Hydroxydodecanoyl-CoA <=> 3-Oxododecanoyl-CoA. (S)-3-Hydroxydodecanoyl-CoA + NAD+ <=> 3-Oxododecanoyl-CoA + NADH + H+ (R04741, EC 1.1.1.35). Catalysed by 3-hydroxyacyl-CoA dehydrogenase / enoyl-CoA hydratase / 3-hydroxybutyryl-CoA epimerase / enoyl-CoA isomerase: fadB.
Step 12: 3-Oxododecanoyl-CoA <=> Decanoyl-CoA + Acetyl-CoA. Decanoyl-CoA + Acetyl-CoA <=> CoA + 3-Oxododecanoyl-CoA (R04742, EC 2.3.1.16). Catalysed by acetyl-CoA acyltransferase: ACPFMA_12000.
Step 13: Decanoyl-CoA <=> trans-Dec-2-enoyl-CoA. Decanoyl-CoA + FAD <=> trans-Dec-2-enoyl-CoA + FADH2 (R04754, EC 1.3.8.7). Catalysed by acyl-CoA dehydrogenase: ACPFMA_10060.
Step 14: trans-Dec-2-enoyl-CoA <=> (S)-Hydroxydecanoyl-CoA. (S)-Hydroxydecanoyl-CoA <=> trans-Dec-2-enoyl-CoA + H2O (R04744, EC 4.2.1.17). Catalysed by 3-hydroxyacyl-CoA dehydrogenase / enoyl-CoA hydratase / 3-hydroxybutyryl-CoA epimerase / enoyl-CoA isomerase: fadB.
Step 15: (S)-Hydroxydecanoyl-CoA <=> 3-Oxodecanoyl-CoA. Reaction R04743.
Step 16: 3-Oxodecanoyl-CoA <=> Octanoyl-CoA + Acetyl-CoA. Octanoyl-CoA + Acetyl-CoA <=> CoA + 3-Oxodecanoyl-CoA (R03778, EC 2.3.1.16). Catalysed by acetyl-CoA acyltransferase: ACPFMA_12000.
Step 17: Octanoyl-CoA <=> trans-Oct-2-enoyl-CoA. Octanoyl-CoA + FAD <=> trans-Oct-2-enoyl-CoA + FADH2 (R03777, EC 1.3.8.7). Catalysed by acyl-CoA dehydrogenase: ACPFMA_10060.
Step 18: trans-Oct-2-enoyl-CoA <=> (S)-3-Hydroxyoctanoyl-CoA. (S)-3-Hydroxyoctanoyl-CoA <=> trans-Oct-2-enoyl-CoA + H2O (R04746, EC 4.2.1.17). Catalysed by 3-hydroxyacyl-CoA dehydrogenase / enoyl-CoA hydratase / 3-hydroxybutyryl-CoA epimerase / enoyl-CoA isomerase: fadB.
Step 19: (S)-3-Hydroxyoctanoyl-CoA <=> 3-Oxooctanoyl-CoA. (S)-3-Hydroxyoctanoyl-CoA + NAD+ <=> 3-Oxooctanoyl-CoA + NADH + H+ (R04745, EC 1.1.1.35). Catalysed by 3-hydroxyacyl-CoA dehydrogenase / enoyl-CoA hydratase / 3-hydroxybutyryl-CoA epimerase / enoyl-CoA isomerase: fadB.
Step 20: 3-Oxooctanoyl-CoA <=> Hexanoyl-CoA + Acetyl-CoA. Hexanoyl-CoA + Acetyl-CoA <=> CoA + 3-Oxooctanoyl-CoA (R04747, EC 2.3.1.16). Catalysed by acetyl-CoA acyltransferase: ACPFMA_12000.
Step 21: Hexanoyl-CoA <=> trans-Hex-2-enoyl-CoA. Hexanoyl-CoA + FAD <=> trans-Hex-2-enoyl-CoA + FADH2 (R04751, EC 1.3.8.1, 1.3.8.7). Catalysed by butyryl-CoA dehydrogenase: ACPFMA_13190; acyl-CoA dehydrogenase: ACPFMA_10060.
Step 22: trans-Hex-2-enoyl-CoA <=> (S)-Hydroxyhexanoyl-CoA. (S)-Hydroxyhexanoyl-CoA <=> trans-Hex-2-enoyl-CoA + H2O (R04749, EC 4.2.1.17). Catalysed by 3-hydroxyacyl-CoA dehydrogenase / enoyl-CoA hydratase / 3-hydroxybutyryl-CoA epimerase / enoyl-CoA isomerase: fadB.
Step 23: (S)-Hydroxyhexanoyl-CoA <=> 3-Oxohexanoyl-CoA. (S)-Hydroxyhexanoyl-CoA + NAD+ <=> 3-Oxohexanoyl-CoA + NADH + H+ (R04748, EC 1.1.1.35). Catalysed by 3-hydroxyacyl-CoA dehydrogenase / enoyl-CoA hydratase / 3-hydroxybutyryl-CoA epimerase / enoyl-CoA isomerase: fadB.
Step 24: 3-Oxohexanoyl-CoA <=> Butanoyl-CoA + Acetyl-CoA. Acetyl-CoA + Butanoyl-CoA <=> CoA + 3-Oxohexanoyl-CoA (R01177, EC 2.3.1.16, 2.3.1.9). Catalysed by acetyl-CoA C-acetyltransferase: ACPFMA_16115; acetyl-CoA acyltransferase: ACPFMA_12000.
Step 25: Butanoyl-CoA <=> Crotonoyl-CoA. Butanoyl-CoA + FAD <=> FADH2 + Crotonoyl-CoA (R01175, EC 1.3.8.1, 1.3.8.7). Catalysed by butyryl-CoA dehydrogenase: ACPFMA_13190; acyl-CoA dehydrogenase: ACPFMA_10060.
Step 26: Crotonoyl-CoA <=> (S)-3-Hydroxybutanoyl-CoA. (S)-3-Hydroxybutanoyl-CoA <=> Crotonoyl-CoA + H2O (R03026, EC 4.2.1.17). Catalysed by 3-hydroxyacyl-CoA dehydrogenase / enoyl-CoA hydratase / 3-hydroxybutyryl-CoA epimerase / enoyl-CoA isomerase: fadB.
Step 27: (S)-3-Hydroxybutanoyl-CoA <=> Acetoacetyl-CoA. (S)-3-Hydroxybutanoyl-CoA + NAD+ <=> Acetoacetyl-CoA + NADH + H+ (R01975, EC 1.1.1.35). Catalysed by 3-hydroxyacyl-CoA dehydrogenase / enoyl-CoA hydratase / 3-hydroxybutyryl-CoA epimerase / enoyl-CoA isomerase: fadB.
Step 28: Acetoacetyl-CoA <=> Acetyl-CoA. 2 Acetyl-CoA <=> CoA + Acetoacetyl-CoA (R00238, EC 2.3.1.16, 2.3.1.9). Catalysed by acetyl-CoA C-acetyltransferase: ACPFMA_16115; acetyl-CoA acyltransferase: ACPFMA_12000.

Fatty acid biosynthesis, elongation (module M00083, complete in this genome)
Step 1: Acetyl-[acyl-carrier protein] + Malonyl-[acyl-carrier protein] <=> Acetoacetyl-[acp]. Reaction R04355.
Step 2: Acetoacetyl-[acp] <=> (3R)-3-Hydroxybutanoyl-[acyl-carrier protein]. Reaction R04533.
Step 3: (3R)-3-Hydroxybutanoyl-[acyl-carrier protein] <=> But-2-enoyl-[acyl-carrier protein]. (3R)-3-Hydroxybutanoyl-[acyl-carrier protein] <=> But-2-enoyl-[acyl-carrier protein] + H2O (R04428, EC 4.2.1.59). Catalysed by 3-hydroxyacyl-[acyl-carrier protein] dehydratase / trans-2-decenoyl-[acyl-carrier protein] isomerase: fabA (ACPFMA_18955).
Step 4: But-2-enoyl-[acyl-carrier protein] <=> Butyryl-[acp]. Butyryl-[acp] + NAD+ <=> But-2-enoyl-[acyl-carrier protein] + NADH + H+ (R04429, EC 1.3.1.9). Catalysed by enoyl-[acyl-carrier protein] reductase I: fabI (ACPFMA_18660). Alternatively: Butyryl-[acp] + NADP+ <=> But-2-enoyl-[acyl-carrier protein] + NADPH + H+ (R04430, EC 1.3.1.10). Catalysed by enoyl-[acyl-carrier protein] reductase I: fabI.
Step 5: Butyryl-[acp] + Malonyl-[acyl-carrier protein] <=> 3-Oxohexanoyl-[acp]. Reaction R04952.
Step 6: 3-Oxohexanoyl-[acp] <=> (3R)-3-Hydroxyhexanoyl-[acyl-carrier protein]. Reaction R04953.
Step 7: (3R)-3-Hydroxyhexanoyl-[acyl-carrier protein] <=> trans-Hex-2-enoyl-[acp]. (3R)-3-Hydroxyhexanoyl-[acyl-carrier protein] <=> trans-Hex-2-enoyl-[acp] + H2O (R04954, EC 4.2.1.59). Catalysed by 3-hydroxyacyl-[acyl-carrier protein] dehydratase / trans-2-decenoyl-[acyl-carrier protein] isomerase: fabA.
Step 8: trans-Hex-2-enoyl-[acp] <=> Hexanoyl-[acp]. Hexanoyl-[acp] + NAD+ <=> trans-Hex-2-enoyl-[acp] + NADH + H+ (R04955, EC 1.3.1.9). Catalysed by enoyl-[acyl-carrier protein] reductase I: fabI. Alternatively: Hexanoyl-[acp] + NADP+ <=> trans-Hex-2-enoyl-[acp] + NADPH + H+ (R04956, EC 1.3.1.10). Catalysed by enoyl-[acyl-carrier protein] reductase I: fabI.
Step 9: Hexanoyl-[acp] + Malonyl-[acyl-carrier protein] <=> 3-Oxooctanoyl-[acp]. Reaction R04957.
Step 10: 3-Oxooctanoyl-[acp] <=> (3R)-3-Hydroxyoctanoyl-[acyl-carrier protein]. Reaction R04536.
Step 11: (3R)-3-Hydroxyoctanoyl-[acyl-carrier protein] <=> trans-Oct-2-enoyl-[acp]. (3R)-3-Hydroxyoctanoyl-[acyl-carrier protein] <=> trans-Oct-2-enoyl-[acp] + H2O (R04537, EC 4.2.1.59). Catalysed by 3-hydroxyacyl-[acyl-carrier protein] dehydratase / trans-2-decenoyl-[acyl-carrier protein] isomerase: fabA.
Step 12: trans-Oct-2-enoyl-[acp] <=> Octanoyl-[acp]. Octanoyl-[acp] + NAD+ <=> trans-Oct-2-enoyl-[acp] + NADH + H+ (R04958, EC 1.3.1.9). Catalysed by enoyl-[acyl-carrier protein] reductase I: fabI. Alternatively: Octanoyl-[acp] + NADP+ <=> trans-Oct-2-enoyl-[acp] + NADPH + H+ (R04959, EC 1.3.1.10). Catalysed by enoyl-[acyl-carrier protein] reductase I: fabI.
Step 13: Octanoyl-[acp] + Malonyl-[acyl-carrier protein] <=> 3-Oxodecanoyl-[acp]. Reaction R04960.
Step 14: 3-Oxodecanoyl-[acp] <=> (3R)-3-Hydroxydecanoyl-[acyl-carrier protein]. Reaction R04534.
Step 15: (3R)-3-Hydroxydecanoyl-[acyl-carrier protein] <=> trans-Dec-2-enoyl-[acp]. (3R)-3-Hydroxydecanoyl-[acyl-carrier protein] <=> trans-Dec-2-enoyl-[acp] + H2O (R04535, EC 4.2.1.59). Catalysed by 3-hydroxyacyl-[acyl-carrier protein] dehydratase / trans-2-decenoyl-[acyl-carrier protein] isomerase: fabA.
Step 16: trans-Dec-2-enoyl-[acp] <=> Decanoyl-[acp]. Decanoyl-[acp] + NAD+ <=> trans-Dec-2-enoyl-[acp] + NADH + H+ (R04961, EC 1.3.1.9). Catalysed by enoyl-[acyl-carrier protein] reductase I: fabI. Alternatively: Decanoyl-[acp] + NADP+ <=> trans-Dec-2-enoyl-[acp] + NADPH + H+ (R04962, EC 1.3.1.10). Catalysed by enoyl-[acyl-carrier protein] reductase I: fabI.
Step 17: Decanoyl-[acp] + Malonyl-[acyl-carrier protein] <=> 3-Oxododecanoyl-[acp]. Reaction R04963.
Step 18: 3-Oxododecanoyl-[acp] <=> (3R)-3-Hydroxydodecanoyl-[acyl-carrier protein]. Reaction R04964.
Step 19: (3R)-3-Hydroxydodecanoyl-[acyl-carrier protein] <=> trans-Dodec-2-enoyl-[acp]. (3R)-3-Hydroxydodecanoyl-[acyl-carrier protein] <=> trans-Dodec-2-enoyl-[acp] + H2O (R04965, EC 4.2.1.59). Catalysed by 3-hydroxyacyl-[acyl-carrier protein] dehydratase / trans-2-decenoyl-[acyl-carrier protein] isomerase: fabA.
Step 20: trans-Dodec-2-enoyl-[acp] <=> Dodecanoyl-[acyl-carrier protein]. Dodecanoyl-[acyl-carrier protein] + NAD+ <=> trans-Dodec-2-enoyl-[acp] + NADH + H+ (R04724, EC 1.3.1.9). Catalysed by enoyl-[acyl-carrier protein] reductase I: fabI. Alternatively: Dodecanoyl-[acyl-carrier protein] + NADP+ <=> trans-Dodec-2-enoyl-[acp] + NADPH + H+ (R04725, EC 1.3.1.10). Catalysed by enoyl-[acyl-carrier protein] reductase I: fabI.
Step 21: Dodecanoyl-[acyl-carrier protein] + Malonyl-[acyl-carrier protein] <=> 3-Oxotetradecanoyl-[acp]. Reaction R04726.
Step 22: 3-Oxotetradecanoyl-[acp] <=> (3R)-3-Hydroxytetradecanoyl-[acyl-carrier protein]. Reaction R04566.
Step 23: (3R)-3-Hydroxytetradecanoyl-[acyl-carrier protein] <=> trans-Tetradec-2-enoyl-[acp]. (3R)-3-Hydroxytetradecanoyl-[acyl-carrier protein] <=> trans-Tetradec-2-enoyl-[acp] + H2O (R04568, EC 4.2.1.59). Catalysed by 3-hydroxyacyl-[acyl-carrier protein] dehydratase / trans-2-decenoyl-[acyl-carrier protein] isomerase: fabA.
Step 24: trans-Tetradec-2-enoyl-[acp] <=> Tetradecanoyl-[acp]. Tetradecanoyl-[acp] + NAD+ <=> trans-Tetradec-2-enoyl-[acp] + NADH + H+ (R04966, EC 1.3.1.9). Catalysed by enoyl-[acyl-carrier protein] reductase I: fabI. Alternatively: Tetradecanoyl-[acp] + NADP+ <=> trans-Tetradec-2-enoyl-[acp] + NADPH + H+ (R04967, EC 1.3.1.10). Catalysed by enoyl-[acyl-carrier protein] reductase I: fabI.
Step 25: Tetradecanoyl-[acp] + Malonyl-[acyl-carrier protein] <=> 3-Oxohexadecanoyl-[acp]. Reaction R04968.
Step 26: 3-Oxohexadecanoyl-[acp] <=> (3R)-3-Hydroxypalmitoyl-[acyl-carrier protein]. Reaction R04543.
Step 27: (3R)-3-Hydroxypalmitoyl-[acyl-carrier protein] <=> trans-Hexadec-2-enoyl-[acp]. (3R)-3-Hydroxypalmitoyl-[acyl-carrier protein] <=> trans-Hexadec-2-enoyl-[acp] + H2O (R04544, EC 4.2.1.59). Catalysed by 3-hydroxyacyl-[acyl-carrier protein] dehydratase / trans-2-decenoyl-[acyl-carrier protein] isomerase: fabA.
Step 28: trans-Hexadec-2-enoyl-[acp] <=> Hexadecanoyl-[acp]. Hexadecanoyl-[acp] + NAD+ <=> trans-Hexadec-2-enoyl-[acp] + NADH + H+ (R04969, EC 1.3.1.9). Catalysed by enoyl-[acyl-carrier protein] reductase I: fabI. Alternatively: Hexadecanoyl-[acp] + NADP+ <=> trans-Hexadec-2-enoyl-[acp] + NADPH + H+ (R04970, EC 1.3.1.10). Catalysed by enoyl-[acyl-carrier protein] reductase I: fabI.

Valine/isoleucine biosynthesis, pyruvate => valine / 2-oxobutanoate => isoleucine (module M00019, complete in this genome)
Step 1: Pyruvate <=> (S)-2-Acetolactate. (S)-2-Acetolactate + CO2 <=> 2 Pyruvate (R00226, EC 2.2.1.6). Catalysed by acetolactate synthase I/III small subunit: ilvN (ACPFMA_04290).
Step 2: (S)-2-Acetolactate <=> 3-Hydroxy-3-methyl-2-oxobutanoic acid (R05071, EC 1.1.1.86). Catalysed by ketol-acid reductoisomerase: ilvC (ACPFMA_04295).
Step 3: 3-Hydroxy-3-methyl-2-oxobutanoic acid => (R)-2,3-Dihydroxy-3-methylbutanoate. (R)-2,3-Dihydroxy-3-methylbutanoate + NADP+ <=> 3-Hydroxy-3-methyl-2-oxobutanoic acid + NADPH + H+ (R04440, EC 1.1.1.86). Catalysed by ketol-acid reductoisomerase: ilvC.
Alternative to steps 2-3: (S)-2-Acetolactate => (R)-2,3-Dihydroxy-3-methylbutanoate. (R)-2,3-Dihydroxy-3-methylbutanoate + NADP+ <=> (S)-2-Acetolactate + NADPH + H+ (R04439, EC 1.1.1.86). Catalysed by ketol-acid reductoisomerase: ilvC.
Step 4: (R)-2,3-Dihydroxy-3-methylbutanoate <=> 3-Methyl-2-oxobutanoic acid. (R)-2,3-Dihydroxy-3-methylbutanoate <=> 3-Methyl-2-oxobutanoic acid + H2O (R04441, EC 4.2.1.9). Catalysed by dihydroxy-acid dehydratase: ilvD (ACPFMA_01330).
Step 5: 3-Methyl-2-oxobutanoic acid <=> L-Valine. Reaction R01214.
Step 6: New starting compound: 2-Oxobutanoate <=> (S)-2-Aceto-2-hydroxybutanoate. Pyruvate + 2-Oxobutanoate <=> (S)-2-Aceto-2-hydroxybutanoate + CO2 (R08648, EC 2.2.1.6). Catalysed by acetolactate synthase I/III small subunit: ilvN.
Step 7: (S)-2-Aceto-2-hydroxybutanoate <=> (R)-3-Hydroxy-3-methyl-2-oxopentanoate (R05069, EC 1.1.1.86). Catalysed by ketol-acid reductoisomerase: ilvC.
Step 8: (R)-3-Hydroxy-3-methyl-2-oxopentanoate => (R)-2,3-Dihydroxy-3-methylpentanoate. (R)-2,3-Dihydroxy-3-methylpentanoate + NADP+ <=> (R)-3-Hydroxy-3-methyl-2-oxopentanoate + NADPH + H+ (R05068, EC 1.1.1.86). Catalysed by ketol-acid reductoisomerase: ilvC.
Step 9: (R)-2,3-Dihydroxy-3-methylpentanoate <=> (S)-3-Methyl-2-oxopentanoic acid. (R)-2,3-Dihydroxy-3-methylpentanoate <=> (S)-3-Methyl-2-oxopentanoic acid + H2O (R05070, EC 4.2.1.9). Catalysed by dihydroxy-acid dehydratase: ilvD.
Step 10: (S)-3-Methyl-2-oxopentanoic acid <=> L-Isoleucine. Reaction R02199.

De novo purine biosynthesis, PRPP + glutamine => IMP (module M00048, complete in this genome)
Step 1: 5-Phospho-alpha-D-ribose 1-diphosphate + L-Glutamine <=> 5-Phosphoribosylamine. 5-Phosphoribosylamine + Diphosphate + L-Glutamate <=> L-Glutamine + 5-Phospho-alpha-D-ribose 1-diphosphate + H2O (R01072, EC 2.4.2.14). Catalysed by amidophosphoribosyltransferase: purF (ACPFMA_08265).
Step 2: 5-Phosphoribosylamine <=> 5'-Phosphoribosylglycinamide. ATP + 5-Phosphoribosylamine + Glycine <=> ADP + Orthophosphate + 5'-Phosphoribosylglycinamide (R04144, EC 6.3.4.13). Catalysed by phosphoribosylamine---glycine ligase: purD (ACPFMA_25720).
Step 3: 5'-Phosphoribosylglycinamide <=> 5'-Phosphoribosyl-N-formylglycinamide. 10-Formyltetrahydrofolate + 5'-Phosphoribosylglycinamide <=> Tetrahydrofolate + 5'-Phosphoribosyl-N-formylglycinamide (R04325, EC 2.1.2.2). Catalysed by phosphoribosylglycinamide formyltransferase 1: purN (ACPFMA_06940), purN (ACPFMA_07565).
Step 4: 5'-Phosphoribosyl-N-formylglycinamide <=> 2-(Formamido)-N1-(5'-phosphoribosyl)acetamidine. ATP + 5'-Phosphoribosyl-N-formylglycinamide + L-Glutamine + H2O <=> ADP + Orthophosphate + 2-(Formamido)-N1-(5'-phosphoribosyl)acetamidine + L-Glutamate (R04463, EC 6.3.5.3). Catalysed by phosphoribosylformylglycinamidine synthase: purL (ACPFMA_23180).
Step 5: 2-(Formamido)-N1-(5'-phosphoribosyl)acetamidine <=> Aminoimidazole ribotide. ATP + 2-(Formamido)-N1-(5'-phosphoribosyl)acetamidine <=> ADP + Orthophosphate + Aminoimidazole ribotide (R04208, EC 6.3.3.1). Catalysed by phosphoribosylformylglycinamidine cyclo-ligase: purM (ACPFMA_06945).
Step 6: Aminoimidazole ribotide <=> 5-Carboxyamino-1-(5-phospho-D-ribosyl)imidazole. Reaction R07404.
Step 7: 5-Carboxyamino-1-(5-phospho-D-ribosyl)imidazole <=> 1-(5-Phospho-D-ribosyl)-5-amino-4-imidazolecarboxylate. Reaction R07405.
Step 8: 1-(5-Phospho-D-ribosyl)-5-amino-4-imidazolecarboxylate <=> 1-(5'-Phosphoribosyl)-5-amino-4-(N-succinocarboxamide)-imidazole. ATP + 1-(5-Phospho-D-ribosyl)-5-amino-4-imidazolecarboxylate + L-Aspartate <=> ADP + Orthophosphate + 1-(5'-Phosphoribosyl)-5-amino-4-(N-succinocarboxamide)-imidazole (R04591, EC 6.3.2.6). Catalysed by phosphoribosylaminoimidazole-succinocarboxamide synthase: purC (ACPFMA_21075).
Step 9: 1-(5'-Phosphoribosyl)-5-amino-4-(N-succinocarboxamide)-imidazole <=> 1-(5'-Phosphoribosyl)-5-amino-4-imidazolecarboxamide. 1-(5'-Phosphoribosyl)-5-amino-4-(N-succinocarboxamide)-imidazole <=> Fumarate + 1-(5'-Phosphoribosyl)-5-amino-4-imidazolecarboxamide (R04559, EC 4.3.2.2). Catalysed by adenylosuccinate lyase: purB (ACPFMA_10260).
Step 10: 1-(5'-Phosphoribosyl)-5-amino-4-imidazolecarboxamide <=> 1-(5'-Phosphoribosyl)-5-formamido-4-imidazolecarboxamide. 10-Formyltetrahydrofolate + 1-(5'-Phosphoribosyl)-5-amino-4-imidazolecarboxamide <=> Tetrahydrofolate + 1-(5'-Phosphoribosyl)-5-formamido-4-imidazolecarboxamide (R04560, EC 2.1.2.3). Catalysed by phosphoribosylaminoimidazolecarboxamide formyltransferase / IMP cyclohydrolase: purH (ACPFMA_25715).
Step 11: 1-(5'-Phosphoribosyl)-5-formamido-4-imidazolecarboxamide <=> IMP. IMP + H2O <=> 1-(5'-Phosphoribosyl)-5-formamido-4-imidazolecarboxamide (R01127, EC 3.5.4.10). Catalysed by phosphoribosylaminoimidazolecarboxamide formyltransferase / IMP cyclohydrolase: purH.

Heme biosynthesis, plants and bacteria, glutamate => heme (module M00121, complete in this genome)
Step 1: L-Glutamate <=> L-Glutamyl-tRNA(Glu). tRNA(Glu) + L-Glutamate + ATP <=> L-Glutamyl-tRNA(Glu) + Diphosphate + AMP (R05578, EC 6.1.1.17). Catalysed by glutamyl-tRNA synthetase: gltX (ACPFMA_08135).
Step 2: L-Glutamyl-tRNA(Glu) <=> (S)-4-Amino-5-oxopentanoate. L-Glutamyl-tRNA(Glu) + NADPH + H+ <=> (S)-4-Amino-5-oxopentanoate + tRNA(Glu) + NADP+ (R04109, EC 1.2.1.70). Catalysed by glutamyl-tRNA reductase: hemA (ACPFMA_24775).
Step 3: (S)-4-Amino-5-oxopentanoate <=> 5-Aminolevulinate. Reaction R02272.
Step 4: 5-Aminolevulinate <=> Porphobilinogen. 2 5-Aminolevulinate <=> Porphobilinogen + 2 H2O (R00036, EC 4.2.1.24). Catalysed by porphobilinogen synthase: hemB (ACPFMA_00950).
Step 5: Porphobilinogen <=> Hydroxymethylbilane. 4 Porphobilinogen + H2O <=> Hydroxymethylbilane + 4 Ammonia (R00084, EC 2.5.1.61). Catalysed by hydroxymethylbilane synthase: hemC (ACPFMA_00845).
Step 6: Hydroxymethylbilane <=> Uroporphyrinogen III. Reaction R03165.
Step 7: Uroporphyrinogen III <=> Coproporphyrinogen III. Uroporphyrinogen III <=> Coproporphyrinogen III + 4 CO2 (R03197, EC 4.1.1.37). Catalysed by uroporphyrinogen decarboxylase: hemE (ACPFMA_01610).
Step 8: Coproporphyrinogen III <=> Protoporphyrinogen IX. Coproporphyrinogen III + Oxygen <=> Protoporphyrinogen IX + 2 CO2 + 2 H2O (R03220, EC 1.3.3.3). Catalysed by coproporphyrinogen III oxidase: hemF (ACPFMA_00115). Alternatively: Coproporphyrinogen III + 2 S-Adenosyl-L-methionine <=> Protoporphyrinogen IX + 2 CO2 + 2 L-Methionine + 2 5'-Deoxyadenosine (R06895, EC 1.3.98.3). Catalysed by oxygen-independent coproporphyrinogen III oxidase: hemN (ACPFMA_19265).
Step 9: Protoporphyrinogen IX <=> Protoporphyrin. Protoporphyrinogen IX + 3 Acceptor <=> Protoporphyrin + 3 Reduced acceptor (R12605, EC 1.3.99.-). Catalysed by protoporphyrinogen IX oxidase: hemJ (ACPFMA_02750).
Step 10: Protoporphyrin <=> Heme. Protoporphyrin + Fe2+ <=> Heme + 2 H+ (R00310, EC 4.98.1.1). Catalysed by protoporphyrin/coproporphyrin ferrochelatase: hemH (ACPFMA_24715).

Cobalamin biosynthesis, cobyrinate a,c-diamide => cobalamin (module M00122, complete in this genome)
Step 1: Cob(II)yrinate a,c diamide <=> Adenosyl cobyrinate a,c diamide. 2 ATP + 2 Cob(II)yrinate a,c diamide + [Reduced NADPH---hemoprotein reductase] <=> 2 Triphosphate + 2 Adenosyl cobyrinate a,c diamide + [Oxidized NADPH---hemoprotein reductase] (R12184, EC 2.5.1.17). Catalysed by cob(I)alamin adenosyltransferase: cobO (ACPFMA_06985).
Step 2: Adenosyl cobyrinate a,c diamide <=> Adenosyl cobyrinate hexaamide. Adenosyl cobyrinate a,c diamide + 4 L-Glutamine + 4 ATP + 4 H2O <=> Adenosyl cobyrinate hexaamide + 4 L-Glutamate + 4 Orthophosphate + 4 ADP (R05225, EC 6.3.5.10). Catalysed by adenosylcobyric acid synthase: ACPFMA_07010.
Step 3: Adenosyl cobyrinate hexaamide <=> Adenosyl cobinamide. ATP + Adenosyl cobyrinate hexaamide + (R)-1-Aminopropan-2-ol <=> ADP + Orthophosphate + Adenosyl cobinamide (R07302, EC 6.3.1.10). Catalysed by cobalamin biosynthesis protein CobC: cobD (ACPFMA_07005); adenosylcobinamide-phosphate synthase: cbiB (ACPFMA_07000).
Step 4: Adenosyl cobinamide <=> Adenosyl cobinamide phosphate. Adenosyl cobinamide + ATP <=> Adenosyl cobinamide phosphate + ADP (R05221, EC 2.7.1.156). Catalysed by adenosylcobinamide kinase / adenosylcobinamide-phosphate guanylyltransferase: cobU (ACPFMA_07015). Alternatively: Adenosyl cobinamide + GTP <=> Adenosyl cobinamide phosphate + GDP (R06558, EC 2.7.1.156). Catalysed by adenosylcobinamide kinase / adenosylcobinamide-phosphate guanylyltransferase: cobU.
Alternative to steps 3-4: Adenosyl cobyrinate hexaamide <=> Adenosyl cobinamide phosphate. Adenosyl cobyrinate hexaamide + D-1-Aminopropan-2-ol O-phosphate + ATP <=> Adenosyl cobinamide phosphate + ADP + Orthophosphate (R06529, EC 6.3.1.10). Catalysed by cobalamin biosynthesis protein CobC: cobD; adenosylcobinamide-phosphate synthase: cbiB.
Step 5: Adenosyl cobinamide phosphate <=> Adenosine-GDP-cobinamide. Adenosyl cobinamide phosphate + GTP <=> Adenosine-GDP-cobinamide + Diphosphate (R05222, EC 2.7.7.62). Catalysed by adenosylcobinamide kinase / adenosylcobinamide-phosphate guanylyltransferase: cobU.
Step 6: New starting compound: Dimethylbenzimidazole <=> N1-(5-Phospho-alpha-D-ribosyl)-5,6-dimethylbenzimidazole. Nicotinate D-ribonucleotide + Dimethylbenzimidazole <=> Nicotinate + N1-(5-Phospho-alpha-D-ribosyl)-5,6-dimethylbenzimidazole + H+ (R04148, EC 2.4.2.21). Catalysed by nicotinate-nucleotide--dimethylbenzimidazole phosphoribosyltransferase: cobT (ACPFMA_07020).
Step 7: N1-(5-Phospho-alpha-D-ribosyl)-5,6-dimethylbenzimidazole <=> alpha-Ribazole. N1-(5-Phospho-alpha-D-ribosyl)-5,6-dimethylbenzimidazole + H2O <=> alpha-Ribazole + Orthophosphate (R04594, EC 3.1.3.73). Catalysed by alpha-ribazole phosphatase: cobC (ACPFMA_07025).
Step 8: Adenosine-GDP-cobinamide + alpha-Ribazole <=> Cobamide coenzyme. Reaction R05223.

Lysine biosynthesis, succinyl-DAP pathway, aspartate => lysine (module M00016, complete in this genome)
Step 1: L-Aspartate <=> 4-Phospho-L-aspartate. Reaction R00480.
Step 2: 4-Phospho-L-aspartate <=> L-Aspartate 4-semialdehyde. L-Aspartate 4-semialdehyde + Orthophosphate + NADP+ <=> 4-Phospho-L-aspartate + NADPH + H+ (R02291, EC 1.2.1.11). Catalysed by aspartate-semialdehyde dehydrogenase: asd (ACPFMA_08220).
Step 3: L-Aspartate 4-semialdehyde <=> (2S,4S)-4-Hydroxy-2,3,4,5-tetrahydrodipicolinate. L-Aspartate 4-semialdehyde + Pyruvate <=> (2S,4S)-4-Hydroxy-2,3,4,5-tetrahydrodipicolinate + H2O (R10147, EC 4.3.3.7). Catalysed by 4-hydroxy-tetrahydrodipicolinate synthase: dapA (ACPFMA_14195).
Step 4: (2S,4S)-4-Hydroxy-2,3,4,5-tetrahydrodipicolinate <=> 2,3,4,5-Tetrahydrodipicolinate. 2,3,4,5-Tetrahydrodipicolinate + NAD+ + H2O <=> (2S,4S)-4-Hydroxy-2,3,4,5-tetrahydrodipicolinate + NADH + H+ (R04198, EC 1.17.1.8). Catalysed by 4-hydroxy-tetrahydrodipicolinate reductase: dapB (ACPFMA_04035). Alternatively: 2,3,4,5-Tetrahydrodipicolinate + NADP+ + H2O <=> (2S,4S)-4-Hydroxy-2,3,4,5-tetrahydrodipicolinate + NADPH + H+ (R04199, EC 1.17.1.8). Catalysed by 4-hydroxy-tetrahydrodipicolinate reductase: dapB.
Step 5: 2,3,4,5-Tetrahydrodipicolinate <=> N-Succinyl-2-L-amino-6-oxoheptanedioate. Succinyl-CoA + 2,3,4,5-Tetrahydrodipicolinate + H2O <=> CoA + N-Succinyl-2-L-amino-6-oxoheptanedioate (R04365, EC 2.3.1.117). Catalysed by 2,3,4,5-tetrahydropyridine-2,6-dicarboxylate N-succinyltransferase: dapD (ACPFMA_22705).
Step 6: N-Succinyl-2-L-amino-6-oxoheptanedioate <=> N-Succinyl-LL-2,6-diaminoheptanedioate. Reaction R04475.
Step 7: N-Succinyl-LL-2,6-diaminoheptanedioate <=> LL-2,6-Diaminoheptanedioate. N-Succinyl-LL-2,6-diaminoheptanedioate + H2O <=> Succinate + LL-2,6-Diaminoheptanedioate (R02734, EC 3.5.1.18). Catalysed by succinyl-diaminopimelate desuccinylase: dapE (ACPFMA_22730).
Step 8: LL-2,6-Diaminoheptanedioate <=> meso-2,6-Diaminoheptanedioate (R02735, EC 5.1.1.7). Catalysed by diaminopimelate epimerase: dapF (ACPFMA_00785), dapF (ACPFMA_19335).
Step 9: meso-2,6-Diaminoheptanedioate <=> L-Lysine. meso-2,6-Diaminoheptanedioate <=> L-Lysine + CO2 (R00451, EC 4.1.1.20). Catalysed by diaminopimelate decarboxylase: lysA (ACPFMA_00790), lysA (ACPFMA_09100).

PreQ1 biosynthesis, GTP => 7-Aminomethyl-7-deazaguanine (module M00988, complete in this genome)
Step 1: GTP <=> Formamidopyrimidine nucleoside triphosphate. GTP + H2O <=> Formamidopyrimidine nucleoside triphosphate (R00428, EC 3.5.4.16). Catalysed by GTP cyclohydrolase IA: folE (ACPFMA_07645); GTP cyclohydrolase IB: folE2 (ACPFMA_28470).
Step 2: Formamidopyrimidine nucleoside triphosphate <=> 2,5-Diaminopyrimidine nucleoside triphosphate. Formamidopyrimidine nucleoside triphosphate + H2O <=> 2,5-Diaminopyrimidine nucleoside triphosphate + Formate (R05046, EC 3.5.4.16). Catalysed by GTP cyclohydrolase IA: folE; GTP cyclohydrolase IB: folE2.
Step 3: 2,5-Diaminopyrimidine nucleoside triphosphate <=> 2,5-Diamino-6-(5'-triphosphoryl-3',4'-trihydroxy-2'-oxopentyl)-amino-4-oxopyrimidine (R05048, EC 3.5.4.16). Catalysed by GTP cyclohydrolase IA: folE; GTP cyclohydrolase IB: folE2.
Step 4: 2,5-Diamino-6-(5'-triphosphoryl-3',4'-trihydroxy-2'-oxopentyl)-amino-4-oxopyrimidine <=> 7,8-Dihydroneopterin 3'-triphosphate. 7,8-Dihydroneopterin 3'-triphosphate + H2O <=> 2,5-Diamino-6-(5'-triphosphoryl-3',4'-trihydroxy-2'-oxopentyl)-amino-4-oxopyrimidine (R04639, EC 3.5.4.16). Catalysed by GTP cyclohydrolase IA: folE; GTP cyclohydrolase IB: folE2.
Step 5: 7,8-Dihydroneopterin 3'-triphosphate <=> 6-Carboxy-5,6,7,8-tetrahydropterin. 7,8-Dihydroneopterin 3'-triphosphate + H2O <=> 6-Carboxy-5,6,7,8-tetrahydropterin + Acetaldehyde + Triphosphate (R09959, EC 4.1.2.50). Catalysed by 6-pyruvoyltetrahydropterin/6-carboxytetrahydropterin synthase: queD (ACPFMA_09815).
Step 6: 6-Carboxy-5,6,7,8-tetrahydropterin <=> 7-Carboxy-7-carbaguanine. 6-Carboxy-5,6,7,8-tetrahydropterin <=> 7-Carboxy-7-carbaguanine + Ammonia (R10002, EC 4.3.99.3). Catalysed by 7-carboxy-7-deazaguanine synthase: queE (ACPFMA_22200).
Step 7: 7-Carboxy-7-carbaguanine <=> 7-Cyano-7-carbaguanine. 2 ATP + Ammonia + 7-Carboxy-7-carbaguanine <=> 2 AMP + 2 Diphosphate + 7-Cyano-7-carbaguanine (R09978, EC 6.3.4.20). Catalysed by 7-cyano-7-deazaguanine synthase: queC (ACPFMA_22195).
Step 8: 7-Cyano-7-carbaguanine <=> 7-Aminomethyl-7-carbaguanine. 7-Aminomethyl-7-carbaguanine + 2 NADP+ <=> 7-Cyano-7-carbaguanine + 2 NADPH + 2 H+ (R07605, EC 1.7.1.13). Catalysed by 7-cyano-7-deazaguanine reductase: queF (ACPFMA_08990).

Pyridoxal phosphate biosynthesis, erythrose-4P => pyridoxal-P (module M00124, complete in this genome)
Step 1: D-Erythrose 4-phosphate <=> 4-Phospho-D-erythronate. D-Erythrose 4-phosphate + NAD+ + H2O <=> 4-Phospho-D-erythronate + NADH + H+ (R01825, EC 1.2.1.72). Catalysed by D-erythrose 4-phosphate dehydrogenase: epd (ACPFMA_26485).
Step 2: 4-Phospho-D-erythronate <=> 2-Oxo-3-hydroxy-4-phosphobutanoate. 4-Phospho-D-erythronate + NAD+ <=> 2-Oxo-3-hydroxy-4-phosphobutanoate + NADH + H+ (R04210, EC 1.1.1.290). Catalysed by erythronate-4-phosphate dehydrogenase: pdxB (ACPFMA_08765).
Step 3: 2-Oxo-3-hydroxy-4-phosphobutanoate <=> O-Phospho-4-hydroxy-L-threonine. O-Phospho-4-hydroxy-L-threonine + 2-Oxoglutarate <=> 2-Oxo-3-hydroxy-4-phosphobutanoate + L-Glutamate (R05085, EC 2.6.1.52). Catalysed by phosphoserine aminotransferase: serC (ACPFMA_07435).
Step 4: O-Phospho-4-hydroxy-L-threonine <=> 2-Amino-3-oxo-4-phosphonooxybutyrate. O-Phospho-4-hydroxy-L-threonine + NAD+ <=> 2-Amino-3-oxo-4-phosphonooxybutyrate + NADH + H+ (R05681, EC 1.1.1.262). Catalysed by 4-hydroxythreonine-4-phosphate dehydrogenase: pdxA (ACPFMA_02610).
